Glycolysis/gluconeogenesis in Campylobacter jejuni subsp jejuni HB93 13
Subsystem of AGORA2 Campylobacter jejuni subsp jejuni HB93 13, a genome-scale metabolic model of Campylobacter jejuni subsp jejuni HB93 13, version 2.01. It holds 19 reactions and 25 genes.

- Acetate + ATP + CoA -> Acetyl-CoA + AMP + Diphosphate in the cytosol. Acetyl Coenzyme A Synthetase (EC 6.2.1.1), encoded by WP_002851288.1 or CJJHB9313_RS07320.
- Ethanol + NAD+ <-> Acetaldehyde + H+ + NADH in the cytosol. alcohol dehydrogenase (ethanol) (EC 1.1.1.1, 1.1.1.71), encoded by CJJHB9313_RS07375 or CJJHB9313_RS07375.
- D-Glycerate 2-phosphate <-> H2O + Phosphoenolpyruvate in the cytosol. Enolase (EC 4.2.1.11), encoded by CJJHB9313_RS07960 or WP_002856489.1.
- ADP + H+ + Phosphoenolpyruvate -> ATP + Pyruvate in the cytosol. Pyruvate Kinase (EC 2.7.1.40), encoded by WP_002857427.1 or CJJHB9313_RS01305.
- L-lactate + NAD+ <-> H+ + NADH + Pyruvate in the cytosol. L-Lactate Dehydrogenase (EC 1.1.1.27), encoded by (CJJHB9313_RS05670 or WP_002855967.1) or (WP_002855967.1 or CJJHB9313_RS05670).
- ATP + H2O + Pyruvate -> AMP + 2 H+ + Phosphoenolpyruvate + phosphate in the cytosol. phosphoenolpyruvate synthase (EC 2.7.9.2), encoded by CJJHB9313_RS06790.
- D-Fructose 1,6-bisphosphate <-> Dihydroxyacetone phosphate + Glyceraldehyde 3-phosphate in the cytosol. Fructose-Bisphosphate Aldolase (EC 4.1.2.13), encoded by CJJHB9313_RS04035.
- Dihydroxyacetone phosphate <-> Glyceraldehyde 3-phosphate in the cytosol. Triose-Phosphate Isomerase (EC 5.3.1.1), encoded by CJJHB9313_RS06705 or WP_002856049.1.
- Glyceraldehyde 3-phosphate + NAD+ + phosphate <-> 3-Phospho-D-glyceroyl phosphate + H+ + NADH in the cytosol. Glyceraldehyde-3-Phosphate Dehydrogenase (EC 1.2.1.12, 1.2.1.59), encoded by CJJHB9313_RS06715.
- 3-Phospho-D-glyceroyl phosphate <-> 2,3-bisphosphonato-D-glycerate(5-) + H+ in the cytosol. Diphosphoglyceromutase (EC 5.4.2.4), encoded by CJJHB9313_RS06735.
- 3-Phospho-D-glycerate + ATP <-> 3-Phospho-D-glyceroyl phosphate + ADP in the cytosol. Phosphoglycerate Kinase (EC 2.7.2.3), encoded by WP_002855324.1 or CJJHB9313_RS06710.
- D-Fructose 1,6-bisphosphate + H2O -> D-Fructose 6-phosphate + phosphate in the cytosol. Fructose-Bisphosphatase (EC 3.1.3.11), encoded by CJJHB9313_RS02935 or CJJHB9313_RS07605.
- beta-D-glucose 6-phosphate <-> D-Fructose 6-phosphate in the cytosol. beta-D-Glucose 6-phosphate ketol-isomerase (EC 5.3.1.9), encoded by WP_002855859.1 or CJJHB9313_RS07310.
- D-Glucose 6-phosphate <-> D-Fructose 6-phosphate in the cytosol. Glucose-6-Phosphate Isomerase (EC 5.3.1.9), encoded by CJJHB9313_RS07310 or WP_002855859.1.
- GTP + Oxaloacetate -> CO2 + GDP + Phosphoenolpyruvate in the cytosol. Phosphoenolpyruvate Carboxykinase (GTP) (EC 4.1.1.32), encoded by CJJHB9313_RS03020.
- ATP + D-Tagatose 6-phosphate -> ADP + H+ + D-Tagatose 1,6-biphosphate in the cytosol. Phosphofructokinase (EC 2.7.1.11), encoded by WP_002856609.1.
- D-Glycerate 2-phosphate <-> 3-Phospho-D-glycerate in the cytosol. Phosphoglycerate Mutase (EC 5.4.2.1, 5.4.2.11, 5.4.2.12), encoded by CJJHB9313_RS01120 or WP_002854970.1.
- D-Glucose 1-phosphate <-> D-Glucose 6-phosphate in the cytosol. Phosphoglucomutase (EC 5.4.2.2, 5.4.2.5, 5.4.2.8), encoded by CJJHB9313_RS06735.
- D-Glucose 6-phosphate <-> beta-D-glucose 6-phosphate in the cytosol. alpha-D-Glucose 6-phosphate ketol-isomerase (EC 5.3.1.9), encoded by CJJHB9313_RS07310 or WP_002855859.1.

Genes: WP_002851288.1, CJJHB9313_RS07320, CJJHB9313_RS07375, CJJHB9313_RS06735, CJJHB9313_RS07960, WP_002856489.1, CJJHB9313_RS04035, CJJHB9313_RS02935, CJJHB9313_RS07605, CJJHB9313_RS07310, WP_002855859.1, CJJHB9313_RS06715, CJJHB9313_RS05670, WP_002855967.1, CJJHB9313_RS03020, WP_002856609.1, WP_002855324.1, CJJHB9313_RS06710, CJJHB9313_RS01120, WP_002854970.1, CJJHB9313_RS06790, WP_002857427.1, CJJHB9313_RS01305, CJJHB9313_RS06705, WP_002856049.1